Mannan Metabolism in an organism or community that the file does not name
Subsystem of SRR9219895.asm1 (Gibbons-Lab/2021_microbiome_course_data), a genome-scale metabolic model of an organism or community that the file does not name. It holds 4 reactions and 1 gene.
The model file names no subsystems; reactions are grouped by the subsystem or pathway that their identifiers have in BiGG, VMH, KEGG or MetaCyc, so a group may be only a fragment of its pathway.

1. Hydrolysis of galactomannan
   Galactomannan(n=4 repeat units mannose, alpha-1,4 man) + 3 H2O → D-Galactose + 3 D-Mannose  (cytosol)
   Genes: k141_114_29

2. Hydrolysis of galactomannan
   Galactomannan(n=6 repeat units mannose, alpha-1,4 man) + 5 H2O → 2 D-Galactose + 4 D-Mannose  (cytosol)
   Genes: k141_114_29

3. Mannase
   H2O + Mannotriose (beta-1,4) → D-Mannose + Mannobiose (beta-1,4)  (cytosol)

4. Mannase
   H2O + Mannobiose (beta-1,4) → 2 D-Mannose  (cytosol)